Cardiolipin Biosynthesis CL(i-14:0/i-15:0/i-19:0/24:0) (SMP0435325, PW450468)

Organism: Homo sapiens
Category: Metabolite Pathway / Metabolic

Description:
Cardiolipin (CL) is an important component of the inner mitochondrial membrane where it constitutes about 20% of the total lipid composition. It is essential for the optimal function of numerous enzymes that are involved in mitochondrial energy metabolism (Wikipedia). Cardiolipin biosynthesis occurs mainly in the mitochondria, but there also exists an alternative synthesis route for CDP-diacylglycerol that takes place in the endoplasmic reticulum. This second route may supplement this pathway. All membrane-localized enzymes are coloured dark green in the image. First, dihydroxyacetone phosphate (or glycerone phosphate) from glycolysis is used by the cytosolic enzyme glycerol-3-phosphate dehydrogenase [NAD(+)] to synthesize sn-glycerol 3-phosphate. Second, the mitochondrial outer membrane enzyme glycerol-3-phosphate acyltransferase esterifies an acyl-group to the sn-1 position of sn-glycerol 3-phosphate to form 1-acyl-sn-glycerol 3-phosphate (lysophosphatidic acid or LPA). Third, the enzyme 1-acyl-sn-glycerol-3-phosphate acyltransferase converts LPA into phosphatidic acid (PA or 1,2-diacyl-sn-glycerol 3-phosphate) by esterifying an acyl-group to the sn-2 position of the glycerol backbone. PA is then transferred to the inner mitochondrial membrane to continue cardiolipin synthesis. Fourth, magnesium-dependent phosphatidate cytidylyltransferase catalyzes the conversion of PA into CDP-diacylglycerol. Fifth, CDP-diacylglycerol--glycerol-3-phosphate 3-phosphatidyltransferase synthesizes phosphatidylglycerophosphate (PGP). Sixth, phosphatidylglycerophosphatase and protein-tyrosine phosphatase dephosphorylates PGP to form phosphatidylglycerol (PG). Last, cardiolipin synthase catalyzes the synthesis of cardiolipin by transferring a phosphatidyl group from a second CDP-diacylglycerol to PG. It requires a divalent metal cation cofactor.

Reactions among these elements:
1. Dihydroxyacetone phosphate + NADH => Glycerol 3-phosphate + NAD; catalysed by Glycerol-3-phosphate dehydrogenase [NAD(+)], cytoplasmic (GPD1)
2. Isotetradecanoyl-CoA + Glycerol 3-phosphate => Coenzyme A + LysoPA(i-14:0/0:0); catalysed by Glycerol-3-phosphate acyltransferase (GPAM)
3. LysoPA(i-14:0/0:0) + Isopentadecanoyl-CoA => PA(i-14:0/i-15:0) + Coenzyme A; catalysed by 1-Acyl-sn-glycerol-3-phosphate acyltransferase epsilon (AGPAT5)
4. Cytidine triphosphate + PA(i-14:0/i-15:0) => Pyrophosphate + CDP-DG(i-14:0/i-15:0); catalysed by Phosphatidate cytidylyltransferase 2 (CDS2)
5. CDP-DG(i-14:0/i-15:0) + Glycerol 3-phosphate => PGP(i-14:0/i-15:0) + Cytidine monophosphate; catalysed by CDP-diacylglycerol--glycerol-3-phosphate 3-phosphatidyltransferase, mitochondrial (PGS1)

Proteins:
Glycerol-3-phosphate dehydrogenase [NAD(+)], cytoplasmic (GPD1, P21695); 1-Acyl-sn-glycerol-3-phosphate acyltransferase epsilon (AGPAT5, Q9NUQ2); Phosphatidate cytidylyltransferase 2 (CDS2, O95674); CDP-diacylglycerol--glycerol-3-phosphate 3-phosphatidyltransferase, mitochondrial (PGS1, Q32NB8); Phosphatidylglycerophosphatase and protein-tyrosine phosphatase 1 (PTPMT1, Q8WUK0); Cardiolipin synthase (CRLS1, Q9UJA2); Glycerol-3-phosphate acyltransferase

Genes in the diagram:
GPAM

Metabolites:
CDP-DG(i-14:0/i-15:0); Coenzyme A; Cytidine monophosphate; Cytidine triphosphate; Dihydroxyacetone phosphate; Glycerol 3-phosphate; Hydrogen Ion; Isopentadecanoyl-CoA; Isotetradecanoyl-CoA; LysoPA(i-14:0/0:0); NAD; NADH; PA(i-14:0/i-15:0); PG(16:0/16:0); PGP(i-14:0/i-15:0); Phosphate; Pyrophosphate; Water

References:
PMID 16678169, PMID 21173190, PMID 22409430, PMID 18238778, PMID 24549054, PMID 7772607, PMID 14702039, PMID 17974005